# Streptomycin biosynthesis - Streptococcus gallolyticus subsp. gallolyticus ATCC BAA-2069
KEGG pathway sgg00521
Organism: Streptococcus gallolyticus subsp. gallolyticus ATCC BAA-2069 (Prokaryotes > Bacteria > Bacilli > Streptococcus)
The steps and any description are KEGG's general ones. This genome's genes are matched to them by orthology.
Only part of this genome's gene assignments is listed here.
Class: Metabolism > Biosynthesis of other secondary metabolites

Streptomycin is an aminocyclitol-aminoglycoside antibiotic produced by Streptomyces griseus. Streptomycin consists of aminocyclitol (streptidine), 6-deoxyhexose (streptose), and N-methyl-L-glucosamine moieties, which are formed by independent biosynthetic pathways. All of the moieties are derived from D-glucose. The streptidine moiety is synthesized via myo-inositol, which is then oxidized at C-1 and transaminated to give scyllo-inosamine. After phosphorylation, the compound is transamidinated by arginine. The same procedure is repeated at the C-3 position. The streptose moiety is made from D-glucose via a dTDP-glucose pathway. The exact biosynthetic route for the N-methyl-L-glucosamine moiety is unknown, though the biosynthetic gene cluster have been proposed.

dTDP-L-Rha biosynthesis, Glc-1P => dTDP-L-Rha (module M00793, complete in this genome)
(1) D-Glucose 1-phosphate => dTDP-glucose. dTTP + D-Glucose 1-phosphate <=> Diphosphate + dTDP-glucose (R02328, EC 2.7.7.24). Catalysed by glucose-1-phosphate thymidylyltransferase: rmlA (SGGBAA2069_c08030).
(2) dTDP-glucose => dTDP-4-oxo-6-deoxy-D-glucose. dTDP-glucose <=> dTDP-4-oxo-6-deoxy-D-glucose + H2O (R06513, EC 4.2.1.46). Catalysed by dTDP-glucose 4,6-dehydratase: rmlB (SGGBAA2069_c08050).
(3) dTDP-4-oxo-6-deoxy-D-glucose <=> dTDP-4-dehydro-beta-L-rhamnose (R06514, EC 5.1.3.13). Catalysed by dTDP-4-dehydrorhamnose 3,5-epimerase: rmlC (SGGBAA2069_c08040).
(4) dTDP-4-dehydro-beta-L-rhamnose => dTDP-L-rhamnose. dTDP-L-rhamnose + NADP+ <=> dTDP-4-dehydro-beta-L-rhamnose + NADPH + H+ (R02777, EC 1.1.1.133). Catalysed by dTDP-4-dehydrorhamnose reductase: rmlD (SGGBAA2069_c14060).

Further reactions
* D-Glucose 1-phosphate <=> D-Glucose 6-phosphate (R08639, EC 5.4.2.2). Catalysed by phosphoglucomutase: manB (SGGBAA2069_c11110).
* 1D-myo-Inositol 3-phosphate => myo-Inositol. 1D-myo-Inositol 3-phosphate + H2O <=> myo-Inositol + Orthophosphate (R01187, EC 3.1.3.25). Catalysed by myo-inositol-1(or 4)-monophosphatase: SGGBAA2069_c11450.
* D-Glucose => D-Glucose 6-phosphate. ATP + D-Glucose <=> ADP + D-Glucose 6-phosphate (R00299, EC 2.7.1.2). Catalysed by glucokinase: glcK (SGGBAA2069_c05300).

Compounds on the reference map, across all species
D-Glucose; D-Glucose 6-phosphate; D-Glucose 1-phosphate; myo-Inositol; Streptomycin; dTDP-4-dehydro-beta-L-rhamnose; 2,4,6/3,5-Pentahydroxycyclohexanone; dTDP-glucose; Streptidine 6-phosphate; Streptomycin 6-phosphate; 1-Amino-1-deoxy-scyllo-inositol; Dihydrostreptomycin 6-phosphate; 1-Amino-1-deoxy-scyllo-inositol 4-phosphate; 1-Guanidino-1-deoxy-scyllo-inositol 4-phosphate; 1D-1-Guanidino-3-amino-1,3-dideoxy-scyllo-inositol; dTDP-L-rhamnose; dTDP-L-dihydrostreptose; 1D-myo-Inositol 3-phosphate; 1-Guanidino-1-deoxy-scyllo-inositol; 1D-1-Guanidino-1-deoxy-3-dehydro-scyllo-inositol; O-(1->4)-alpha-L-Dihydrostreptosyl-streptidine 6-phosphate; NDP-N-methyl-L-glucosamine; N1-Amidinostreptamine 6-phosphate; dTDP-4-oxo-6-deoxy-D-glucose

Modules complete in this genome
* dTDP-L-Rha biosynthesis, Glc-1P => dTDP-L-Rha (M00793)
